# Cardiolipin Biosynthesis CL(20:2(11Z,14Z)/14:0/16:0/16:0) (PW623607)

Organism: Bos taurus
Category: Metabolic
Propagated by homology from PW520309

## Description
Cardiolipin (CL) is an important component of the inner mitochondrial membrane where it constitutes about 20% of the total lipid composition. It is essential for the optimal function of numerous enzymes that are involved in mitochondrial energy metabolism (Wikipedia). Cardiolipin biosynthesis occurs mainly in the mitochondria, but there also exists an alternative synthesis route for CDP-diacylglycerol that takes place in the endoplasmic reticulum. This second route may supplement this pathway. All membrane-localized enzymes are coloured dark green in the image. First, dihydroxyacetone phosphate (or glycerone phosphate) from glycolysis is used by the cytosolic enzyme glycerol-3-phosphate dehydrogenase [NAD(+)] to synthesize sn-glycerol 3-phosphate. Second, the mitochondrial outer membrane enzyme glycerol-3-phosphate acyltransferase esterifies an acyl-group to the sn-1 position of sn-glycerol 3-phosphate to form 1-acyl-sn-glycerol 3-phosphate (lysophosphatidic acid or LPA). Third, the enzyme 1-acyl-sn-glycerol-3-phosphate acyltransferase converts LPA into phosphatidic acid (PA or 1,2-diacyl-sn-glycerol 3-phosphate) by esterifying an acyl-group to the sn-2 position of the glycerol backbone. PA is then transferred to the inner mitochondrial membrane to continue cardiolipin synthesis. Fourth, magnesium-dependent phosphatidate cytidylyltransferase catalyzes the conversion of PA into CDP-diacylglycerol. Fifth, CDP-diacylglycerol--glycerol-3-phosphate 3-phosphatidyltransferase synthesizes phosphatidylglycerophosphate (PGP). Sixth, phosphatidylglycerophosphatase and protein-tyrosine phosphatase dephosphorylates PGP to form phosphatidylglycerol (PG). Last, cardiolipin synthase catalyzes the synthesis of cardiolipin by transferring a phosphatidyl group from a second CDP-diacylglycerol to PG. It requires a divalent metal cation cofactor.

## Reactions among these elements
1. Dihydroxyacetone phosphate + NADH => Glycerol 3-phosphate + NAD; catalyst: Glycerol-3-phosphate dehydrogenase [NAD(+)], cytoplasmic (GPD1)
2. Eicosadienoyl-CoA + Glycerol 3-phosphate => Coenzyme A + LysoPA(20:2(11Z,14Z)/0:0); catalyst: Glycerol-3-phosphate acyltransferase (GNPAT)

## Proteins
Glycerol-3-phosphate dehydrogenase [NAD(+)], cytoplasmic (GPD1, Q5EA88); Glycerol-3-phosphate dehydrogenase [NAD(+)], cytoplasmic (GPD1, Q2HJE6); Phosphatidate cytidylyltransferase 2 (CDS2, A0JNC1); CDP-diacylglycerol--glycerol-3-phosphate 3-phosphatidyltransferase, mitochondrial (PGS1, Q2KJ28); Glycerol-3-phosphate acyltransferase; 1-Acyl-sn-glycerol-3-phosphate acyltransferase epsilon; Phosphatidylglycerophosphatase and protein-tyrosine phosphatase 1; Cardiolipin synthase

## Genes in the diagram
GPAM, AGPAT4, PTPMT1, CRLS1

## Metabolites
CDP-DG(16:0/16:0); Coenzyme A; Cytidine monophosphate; Cytidine triphosphate; Dihydroxyacetone phosphate; Eicosadienoyl-CoA; Glycerol 3-phosphate; Hydrogen Ion; LysoPA(20:2(11Z,14Z)/0:0); NAD; NADH; PA(20:2(11Z,14Z)/14:0); PG(16:0/16:0); Phosphate; Pyrophosphate; Tetradecanoyl-CoA ; Water